Transport in an organism or community that the file does not name (part 1 of 3)
Subsystem of S71_minglc_871_04-11-2021 (andreas-wagner-uzh/community-assembly-2022), a genome-scale metabolic model of an organism or community that the file does not name. It holds 775 reactions.
The model file names no subsystems; reactions are grouped by the subsystem or pathway that their identifiers have in BiGG, VMH, KEGG or MetaCyc, so a group may be only a fragment of its pathway.

1. ijo1366_T_ECOLI_1392_14GLUCANtexi
   14glucan [extracellular space] → 14glucan [periplasm]

2. ijo1366_T_ECOLI_1393_14GLUCANabcpp
   14glucan [periplasm] + H2O [cytosol] + ATP [cytosol] → 1,4-alpha-D-glucan [cytosol] + ADP [cytosol] + Phosphate [cytosol] + H+ [cytosol]

3. ijo1366_T_ECOLI_2034_SULFACtex
   sulfac [extracellular space] ⇌ sulfac [periplasm]

4. ijo1366_T_ECOLI_1633_SULFACabcpp
   H2O [cytosol] + ATP [cytosol] + sulfac [periplasm] → ADP [cytosol] + Phosphate [cytosol] + H+ [cytosol] + Sulfoacetate [cytosol]

5. ECOLI_1464_ACOLIPAtex_nottransport
   acolipa [periplasm] → acolipa [extracellular space]

6. ijo1366_T_ECOLI_1935_MALDtex
   D-Malate [extracellular space] ⇌ D-Malate [periplasm]

7. ijo1366_T_ECOLI_1367_MALDt2_2pp
   2 H+ [periplasm] + D-Malate [periplasm] → 2 H+ [cytosol] + mal-D [cytosol]

8. ijo1366_T_ECOLI_1818_GLYCAtex
   Glycerate [extracellular space] ⇌ Glycerate [periplasm]

9. ijo1366_T_ECOLI_1819_GLYCAt2rpp
   H+ [periplasm] + Glycerate [periplasm] ⇌ H+ [cytosol] + glyc-R [cytosol]

10. ijo1366_T_ECOLI_1544_CTBTabcpp
   H2O [cytosol] + ATP [cytosol] + 4-(Trimethylammonio)but-2-enoate [periplasm] → ADP [cytosol] + Phosphate [cytosol] + H+ [cytosol] + 4-(Trimethylammonio)but-2-enoate [cytosol]

11. ijo1366_T_ECOLI_1677_CTBTt2rpp
   H+ [periplasm] + 4-(Trimethylammonio)but-2-enoate [periplasm] ⇌ H+ [cytosol] + 4-(Trimethylammonio)but-2-enoate [cytosol]

12. ijo1366_T_ECOLI_1603_PA181abcpp
   H2O [cytosol] + ATP [cytosol] + 1,2-dioctadec-11-enoyl-sn-glycerol 3-phosphate [cytosol] → ADP [cytosol] + Phosphate [cytosol] + H+ [cytosol] + pa181 [periplasm]

13. ijo1366_T_ECOLI_1693_DAMPtex
   dAMP [extracellular space] ⇌ dAMP [periplasm]

14. ijo1366_T_ECOLI_1997_ORNtex
   2,5-Diaminopentanoate [extracellular space] ⇌ 2,5-Diaminopentanoate [periplasm]

15. ijo1366_T_ECOLI_1596_ORNabcpp
   H2O [cytosol] + ATP [cytosol] + 2,5-Diaminopentanoate [periplasm] → ADP [cytosol] + Phosphate [cytosol] + H+ [cytosol] + orn [cytosol]

16. ijo1366_T_ECOLI_1996_PTRCORNt7pp
   ptrc [periplasm] + orn [cytosol] ⇌ Putrescine [cytosol] + 2,5-Diaminopentanoate [periplasm]

17. ijo1366_T_ECOLI_1510_ARGORNt7pp
   arg-L [periplasm] + orn [cytosol] ⇌ L-Arginine [cytosol] + 2,5-Diaminopentanoate [periplasm]

18. ijo1366_T_ECOLI_1507_ARGt3pp
   L-Arginine [cytosol] + H+ [periplasm] → arg-L [periplasm] + H+ [cytosol]

19. ijo1366_T_ECOLI_1508_ARGtex
   arg-L [extracellular space] ⇌ arg-L [periplasm]

20. ijo1366_T_ECOLI_1509_ARGabcpp
   H2O [cytosol] + ATP [cytosol] + arg-L [periplasm] → ADP [cytosol] + Phosphate [cytosol] + L-Arginine [cytosol] + H+ [cytosol]

21. ijo1366_T_ECOLI_1476_ARGAGMt7pp
   arg-L [periplasm] + agm [cytosol] ⇌ L-Arginine [cytosol] + agm [periplasm]

22. ijo1366_T_ECOLI_1477_AGMtex
   agm [extracellular space] ⇌ agm [periplasm]

23. ijo1366_T_ECOLI_1763_FUMtex
   Fumarate [extracellular space] ⇌ Fumarate [periplasm]

24. ijo1366_T_ECOLI_1764_FUMt2_2pp
   2 H+ [periplasm] + Fumarate [periplasm] → 2 H+ [cytosol] + fum [cytosol]

25. T_ECOLI_1766_SUCFUMtpp
   Succinate [cytosol] + Fumarate [periplasm] ⇌ succ [periplasm] + fum [cytosol]

26. ijo1366_T_ECOLI_2032_SUCCtex
   Succinate [extracellular space] ⇌ succ [periplasm]

27. ijo1366_T_ECOLI_1373_SUCCt2_2pp
   succ [periplasm] + 2 H+ [periplasm] → Succinate [cytosol] + 2 H+ [cytosol]

28. ijo1366_T_ECOLI_2031_TARTRt7pp
   Succinate [cytosol] + tartr-L [periplasm] ⇌ succ [periplasm] + tartr-L [cytosol]

29. ijo1366_T_ECOLI_1377_SUCCt2_3pp
   succ [periplasm] + 3 H+ [periplasm] → Succinate [cytosol] + 3 H+ [cytosol]

30. ijo1366_T_ECOLI_1879_SUCCt3pp
   Succinate [cytosol] + H+ [periplasm] → succ [periplasm] + H+ [cytosol]

31. ijo1366_T_ECOLI_1658_CITt7pp
   Succinate [cytosol] + cit [periplasm] → succ [periplasm] + Citrate [cytosol]

32. Citrate transport out via proton antiport (periplasm)
   H+ [periplasm] + Citrate [cytosol] → H+ [cytosol] + cit [periplasm]

33. ijo1366_T_ECOLI_1657_CITtex
   cit [extracellular space] ⇌ cit [periplasm]

34. ijo1366_T_ECOLI_1765_FUMt2_3pp
   3 H+ [periplasm] + Fumarate [periplasm] → 3 H+ [cytosol] + fum [cytosol]

35. ijo1366_T_ECOLI_1940_MALTPTtexi
   maltpt [extracellular space] → maltpt [periplasm]

36. ijo1366_T_ECOLI_1584_MALTPTabcpp
   H2O [cytosol] + ATP [cytosol] + maltpt [periplasm] → ADP [cytosol] + Phosphate [cytosol] + H+ [cytosol] + Maltopentaose [cytosol]

37. ijo1366_T_ECOLI_1410_2AGPE181tipp
   2agpe181 [periplasm] → 2-Acyl-sn-glycero-3-phosphoethanolamine (n-C18:1) [cytosol]

38. ijo1366_T_ECOLI_1426_2AGPA160tipp
   2hdecg3p [periplasm] → 2-hexadecanoyl-sn-glycerol 3-phosphate [cytosol]

39. ijo1366_T_ECOLI_2022_SBTtex
   Sorbitol [extracellular space] ⇌ Sorbitol [periplasm]

40. ijo1366_T_ECOLI_2001_SBTptspp
   Phosphoenolpyruvate [cytosol] + Sorbitol [periplasm] → Pyruvate [cytosol] + sbt6p [cytosol]

41. ijo1366_T_ECOLI_1874_PYRt2rpp
   pyr [periplasm] + H+ [periplasm] ⇌ Pyruvate [cytosol] + H+ [cytosol]

42. ijo1366_T_ECOLI_2009_PPALtpp
   Propanal [cytosol] ⇌ Propanal [periplasm]

43. ijo1366_T_ECOLI_2010_PPALtex
   ppal [extracellular space] ⇌ Propanal [periplasm]

44. ijo1366_T_ECOLI_2014_PROGLYtex
   progly [extracellular space] ⇌ progly [periplasm]

45. ijo1366_T_ECOLI_1628_PROGLYabcpp
   H2O [cytosol] + ATP [cytosol] + progly [periplasm] → ADP [cytosol] + Phosphate [cytosol] + H+ [cytosol] + L-Prolinylglycine [cytosol]

46. ijo1366_T_ECOLI_1737_FE3DCITtonex
   H+ [periplasm] + fe3dcit [extracellular space] → H+ [cytosol] + fe3dcit [periplasm]

47. ijo1366_T_ECOLI_1553_FE3DCITabcpp
   H2O [cytosol] + ATP [cytosol] + fe3dcit [periplasm] → ADP [cytosol] + Phosphate [cytosol] + H+ [cytosol] + 2 Citrate [cytosol] + fe3 [cytosol]

48. ijo1366_T_ECOLI_2064_UREAtex
   urea [extracellular space] ⇌ urea [periplasm]

49. ijo1366_T_ECOLI_2065_UREAtpp
   urea [periplasm] ⇌ urea [cytosol]

50. ijo1366_T_ECOLI_1998_OROTtex
   orot [extracellular space] ⇌ orot [periplasm]

51. ijo1366_T_ECOLI_1372_OROTt2_2pp
   2 H+ [periplasm] + orot [periplasm] → 2 H+ [cytosol] + orot [cytosol]

52. ijo1366_T_ECOLI_1460_ACMUMtex
   acmum [extracellular space] → acmum [periplasm]

53. ijo1366_T_ECOLI_1461_ACMUMptspp
   Phosphoenolpyruvate [cytosol] + acmum [periplasm] → Pyruvate [cytosol] + N-acetylmuramate 6-phosphate [cytosol]

54. ijo1366_T_ECOLI_1929_LCTStex
   lcts [extracellular space] ⇌ LACT [periplasm]

55. ijo1366_T_ECOLI_1853_LCTStpp
   H+ [periplasm] + LACT [periplasm] ⇌ H+ [cytosol] + LACT [cytosol]

56. ijo1366_T_ECOLI_1852_LCTSt3ipp
   H+ [periplasm] + LACT [cytosol] → H+ [cytosol] + LACT [periplasm]

57. ijo1366_T_ECOLI_1903_H2St1pp
   H2S [cytosol] → h2s [periplasm]

58. ijo1366_T_ECOLI_1904_H2Stex
   h2s [extracellular space] ⇌ h2s [periplasm]

59. ijo1366_T_ECOLI_1957_MMETtex
   mmet [extracellular space] ⇌ mmet [periplasm]

60. ijo1366_T_ECOLI_1860_MMETt2pp
   H+ [periplasm] + mmet [periplasm] → H+ [cytosol] + mmet [cytosol]

61. ijo1366_T_ECOLI_1947_MANGLYCtex
   manglyc [extracellular space] ⇌ manglyc [periplasm]

62. ijo1366_T_ECOLI_1948_MANGLYCptspp
   Phosphoenolpyruvate [cytosol] + manglyc [periplasm] → Pyruvate [cytosol] + 2(alpha-D-Mannosyl-6-phosphate)-D-glycerate [cytosol]

63. ijo1366_T_ECOLI_1761_FUCtex
   fuc-L [extracellular space] ⇌ fuc-L [periplasm]

64. ijo1366_T_ECOLI_1762_FUCtpp
   H+ [periplasm] + fuc-L [periplasm] ⇌ H+ [cytosol] + fuc-L [cytosol]

65. ijo1366_T_ECOLI_1800_GLCNtex
   glcn [extracellular space] ⇌ glcn [periplasm]

66. ijo1366_T_ECOLI_1801_GLCNt2rpp
   H+ [periplasm] + glcn [periplasm] ⇌ H+ [cytosol] + glcn [cytosol]

67. ijo1366_T_ECOLI_2033_SUCRtex
   sucr [extracellular space] ⇌ sucr [periplasm]

68. ijo1366_T_ECOLI_2002_SUCptspp
   Phosphoenolpyruvate [cytosol] + sucr [periplasm] → Pyruvate [cytosol] + suc6p [cytosol]

69. ijo1366_T_ECOLI_1543_CRNabcpp
   H2O [cytosol] + ATP [cytosol] + crn [periplasm] → ADP [cytosol] + Phosphate [cytosol] + H+ [cytosol] + crn [cytosol]

70. ijo1366_T_ECOLI_1674_CRNt2rpp
   H+ [periplasm] + crn [periplasm] ⇌ H+ [cytosol] + crn [cytosol]

71. ijo1366_T_ECOLI_2007_PNTOtex
   pnto-R [extracellular space] ⇌ pnto-R [periplasm]

72. ijo1366_T_ECOLI_1969_PNTOt4pp
   pnto-R [periplasm] + na1 [periplasm] → pnto-R [cytosol] + na1 [cytosol]

73. ijo1366_T_ECOLI_1864_NAt3pp
   H+ [periplasm] + na1 [cytosol] → H+ [cytosol] + na1 [periplasm]

74. ijo1366_T_ECOLI_1813_GLYt4pp
   gly [periplasm] + na1 [periplasm] → Glycine [cytosol] + na1 [cytosol]

75. ijo1366_GLYt2pp_copy2
   gly [periplasm] + H+ [periplasm] ⇌ Glycine [cytosol] + H+ [cytosol]

76. ijo1366_T_ECOLI_1369_NAt3_2pp
   2 H+ [periplasm] + na1 [cytosol] → 2 H+ [cytosol] + na1 [periplasm]

77. ijo1366_T_ECOLI_1810_GLUt4pp
   glu-L [periplasm] + na1 [periplasm] → L-Glutamate [cytosol] + na1 [cytosol]

78. ijo1366_T_ECOLI_1809_GLUt2rpp
   glu-L [periplasm] + H+ [periplasm] ⇌ L-Glutamate [cytosol] + H+ [cytosol]

79. ijo1366_T_ECOLI_1440_GLUABUTt7pp
   glu-L [periplasm] + 4abut [cytosol] ⇌ L-Glutamate [cytosol] + 4abut [periplasm]

80. ijo1366_T_ECOLI_1442_ABUTt2pp
   H+ [periplasm] + 4abut [periplasm] → H+ [cytosol] + 4abut [cytosol]

81. ijo1366_T_ECOLI_1441_ABUTtex
   4abut [extracellular space] ⇌ 4abut [periplasm]

82. ijo1366_T_ECOLI_1375_NAt3_1p5pp
   3 H+ [periplasm] + 2 na1 [cytosol] → 3 H+ [cytosol] + 2 na1 [periplasm]

83. ijo1366_T_ECOLI_1972_SERt4pp
   ser-L [periplasm] + na1 [periplasm] → L-Serine [cytosol] + na1 [cytosol]

84. ijo1366_T_ECOLI_1877_SERt2rpp
   ser-L [periplasm] + H+ [periplasm] ⇌ L-Serine [cytosol] + H+ [cytosol]

85. ijo1366_T_ECOLI_1647_CAt6pp
   Ca2+ [cytosol] + na1 [periplasm] ⇌ ca2 [periplasm] + na1 [cytosol]

86. ijo1366_T_ECOLI_1648_CA2tex
   ca2 [extracellular space] ⇌ ca2 [periplasm]

87. ijo1366_T_ECOLI_1448_ACt4pp
   ac [periplasm] + na1 [periplasm] → Acetate [cytosol] + na1 [cytosol]

88. ijo1366_T_ECOLI_1447_ACt2rpp
   ac [periplasm] + H+ [periplasm] ⇌ Acetate [cytosol] + H+ [cytosol]

89. ijo1366_T_ECOLI_1827_GLYCLTt4pp
   glyclt [periplasm] + na1 [periplasm] → glyclt [cytosol] + na1 [cytosol]

90. ijo1366_T_ECOLI_1826_GLYCLTt2rpp
   H+ [periplasm] + glyclt [periplasm] ⇌ H+ [cytosol] + glyclt [cytosol]

91. ijo1366_T_ECOLI_1971_PROt4pp
   pro-L [periplasm] + na1 [periplasm] → L-Proline [cytosol] + na1 [cytosol]

92. ijo1366_T_ECOLI_1871_PROt2rpp
   H+ [periplasm] + pro-L [periplasm] ⇌ H+ [cytosol] + L-Proline [cytosol]

93. ijo1366_T_ECOLI_1970_PPAt4pp
   ppa [periplasm] + na1 [periplasm] → ppa [cytosol] + na1 [cytosol]

94. ijo1366_T_ECOLI_1973_THRt4pp
   thr-L [periplasm] + na1 [periplasm] → L-Threonine [cytosol] + na1 [cytosol]

95. ijo1366_T_ECOLI_1880_THRt2pp
   H+ [periplasm] + L-Threonine [cytosol] → H+ [cytosol] + thr-L [periplasm]

96. ijo1366_T_ECOLI_1636_THRabcpp
   H2O [cytosol] + ATP [cytosol] + thr-L [periplasm] → ADP [cytosol] + Phosphate [cytosol] + H+ [cytosol] + L-Threonine [cytosol]

97. ijo1366_T_ECOLI_1881_THRt2rpp
   H+ [periplasm] + thr-L [periplasm] ⇌ H+ [cytosol] + L-Threonine [cytosol]

98. ijo1366_T_ECOLI_2039_THRtex
   thr-L [extracellular space] ⇌ thr-L [periplasm]

99. ijo1366_T_ECOLI_1918_INOSTt4pp
   inost [periplasm] + na1 [periplasm] → inost [cytosol] + na1 [cytosol]

100. ijo1366_T_ECOLI_1487_ALAt4pp
   L-Alanine [periplasm] + na1 [periplasm] → L-Alanine [cytosol] + na1 [cytosol]

101. ijo1366_ALAt2pp_copy2
   L-Alanine [periplasm] + H+ [periplasm] ⇌ L-Alanine [cytosol] + H+ [cytosol]

102. ijo1366_T_ECOLI_1806_GLCUR1Ptex
   glcur1p [extracellular space] ⇌ glcur1p [periplasm]

103. ijo1366_T_ECOLI_1785_GALTtex
   galt [extracellular space] ⇌ galt [periplasm]

104. ijo1366_T_ECOLI_1786_GALTptspp
   Phosphoenolpyruvate [cytosol] + galt [periplasm] → Pyruvate [cytosol] + galt1p [cytosol]

105. ijo1366_T_ECOLI_1772_G3PStex
   g3ps [extracellular space] ⇌ g3ps [periplasm]

106. ijo1366_T_ECOLI_1563_G3PSabcpp
   H2O [cytosol] + ATP [cytosol] + g3ps [periplasm] → ADP [cytosol] + Phosphate [cytosol] + H+ [cytosol] + g3ps [cytosol]

107. T_ECOLI_254_DM_4HBA
   4hba [cytosol] → 4hba [extracellular space]

108. ijo1366_T_ECOLI_1615_PG161abcpp
   H2O [cytosol] + ATP [cytosol] + Phosphatidylglycerol (dihexadec-9-enoyl, n-C16:1) [cytosol] → ADP [cytosol] + Phosphate [cytosol] + H+ [cytosol] + pg161 [periplasm]

109. ijo1366_T_ECOLI_1457_ACGAM1Ptex
   acgam1p [extracellular space] ⇌ acgam1p [periplasm]

110. ijo1366_T_ECOLI_2074_Zn2tex
   zn2 [extracellular space] ⇌ Zn2+ [periplasm]

111. ijo1366_T_ECOLI_1642_ZNabcpp
   H2O [cytosol] + ATP [cytosol] + Zn2+ [periplasm] → ADP [cytosol] + Phosphate [cytosol] + Zn2+ [cytosol] + H+ [cytosol]

112. ijo1366_T_ECOLI_1896_ZN2t3pp
   Zn2+ [cytosol] + H+ [periplasm] → Zn2+ [periplasm] + H+ [cytosol]

113. ijo1366_T_ECOLI_2075_ZN2tpp
   Zn2+ [periplasm] → Zn2+ [cytosol]

114. ijo1366_T_ECOLI_1641_ZN2abcpp
   H2O [cytosol] + ATP [cytosol] + Zn2+ [cytosol] → ADP [cytosol] + Phosphate [cytosol] + Zn2+ [periplasm] + H+ [cytosol]

115. ijo1366_T_ECOLI_1723_ETHAtex
   etha [extracellular space] ⇌ etha [periplasm]

116. ijo1366_T_ECOLI_1724_ETHAt2pp
   H+ [periplasm] + etha [periplasm] → H+ [cytosol] + etha [cytosol]

117. ijo1366_T_ECOLI_1598_PA140abcpp
   H2O [cytosol] + ATP [cytosol] + 1,2-ditetradecanoyl-sn-glycerol 3-phosphate [cytosol] → ADP [cytosol] + Phosphate [cytosol] + H+ [cytosol] + pa140 [periplasm]

118. ijo1366_T_ECOLI_1414_2AGPG160tipp
   2agpg160 [periplasm] → 2-Acyl-sn-glycero-3-phosphoglycerol (n-C16:0) [cytosol]

119. ijo1366_T_ECOLI_1455_ACGAtex
   acgam [extracellular space] ⇌ acgam [periplasm]

120. ijo1366_T_ECOLI_1456_ACGAptspp
   Phosphoenolpyruvate [cytosol] + acgam [periplasm] → Pyruvate [cytosol] + acgam6p [cytosol]

121. ijo1366_T_ECOLI_1725_ETHSO3tex
   ethso3 [extracellular space] ⇌ ethso3 [periplasm]

122. ijo1366_T_ECOLI_1550_ETHSO3abcpp
   H2O [cytosol] + ATP [cytosol] + ethso3 [periplasm] → ADP [cytosol] + Phosphate [cytosol] + H+ [cytosol] + Ethanesulfonate [cytosol]

123. ijo1366_T_ECOLI_1750_FORtex
   for [extracellular space] ⇌ for [periplasm]

124. ECOLI_1752_FDH4pp_nottransport
   for [periplasm] + 2 H+ [cytosol] + Q [cytosol] → CO2 [cytosol] + H+ [periplasm] + QH2 [cytosol]

125. ijo1366_ECOLI_1987_NO3R1bpp_nottransport
   Nitrate [periplasm] + QH2 [cytosol] → H2O [periplasm] + Nitrite [periplasm] + Q [cytosol]

126. ijo1366_T_ECOLI_1366_NTRIR4pp
   2 H+ [periplasm] + Nitrite [periplasm] + 3 Menaquinol [cytosol] → 2 H2O [periplasm] + 3 mql7 [cytosol] + nh4 [periplasm]

127. ijo1366_T_ECOLI_1360_HYD2pp
   2 H+ [cytosol] + H2 [cytosol] + mql7 [cytosol] → 2 H+ [periplasm] + Menaquinol [cytosol]

128. ijo1366_ECOLI_1709_DMSOR1pp_nottransport
   Menaquinol [cytosol] + DMSO [periplasm] → H2O [periplasm] + Methyl sulfide [periplasm] + mql7 [cytosol]

129. ijo1366_T_ECOLI_1707_DMStex
   dms [extracellular space] ⇌ Methyl sulfide [periplasm]

130. ijo1366_T_ECOLI_1379_NADH17pp
   NADH [cytosol] + 4 H+ [cytosol] + mql7 [cytosol] → NAD [cytosol] + 3 H+ [periplasm] + Menaquinol [cytosol]

131. ijo1366_ECOLI_1963_NO3R2bpp_nottransport
   Nitrate [periplasm] + Menaquinol [cytosol] → H2O [periplasm] + Nitrite [periplasm] + mql7 [cytosol]

132. ijo1366_T_ECOLI_1866_NO2t2rpp
   H+ [periplasm] + Nitrite [periplasm] ⇌ H+ [cytosol] + no2 [cytosol]

133. ijo1366_T_ECOLI_1984_NO3t7pp
   no2 [cytosol] + Nitrate [periplasm] → Nitrite [periplasm] + no3 [cytosol]

134. ijo1366_T_ECOLI_1371_NTRIR3pp
   2 H+ [periplasm] + Nitrite [periplasm] + 3 QH2 [cytosol] → 2 H2O [periplasm] + 3 Q [cytosol] + nh4 [periplasm]

135. ijo1366_ECOLI_1798_GLCDpp_nottransport
   H2O [periplasm] + glc-D [periplasm] + Q [cytosol] → H+ [periplasm] + glcn [periplasm] + QH2 [cytosol]

136. ijo1366_T_ECOLI_1378_CYTBO3_4pp
   0.5 O2 [cytosol] + 4 H+ [cytosol] + QH2 [cytosol] → H2O [cytosol] + 4 H+ [periplasm] + Q [cytosol]

137. ijo1366_T_ECOLI_1380_NADH16pp
   NADH [cytosol] + 4 H+ [cytosol] + Q [cytosol] → NAD [cytosol] + 3 H+ [periplasm] + QH2 [cytosol]

138. ijo1366_T_ECOLI_1365_NO3R1pp
   2 H+ [cytosol] + no3 [cytosol] + QH2 [cytosol] → H2O [cytosol] + 2 H+ [periplasm] + no2 [cytosol] + Q [cytosol]

139. ijo1366_T_ECOLI_1361_HYD1pp
   2 H+ [cytosol] + H2 [cytosol] + Q [cytosol] → 2 H+ [periplasm] + QH2 [cytosol]

140. ijo1366_T_ECOLI_1359_CYTBDpp
   0.5 O2 [cytosol] + 2 H+ [cytosol] + QH2 [cytosol] → H2O [cytosol] + 2 H+ [periplasm] + Q [cytosol]

141. Formate dehydrogenase (quinone-8) (periplasm)
   for [periplasm] + 2 H+ [cytosol] + Q [cytosol] → co2 [periplasm] + H+ [periplasm] + QH2 [cytosol]

142. ijo1366_T_ECOLI_1985_NO2tex
   no2 [extracellular space] ⇌ Nitrite [periplasm]

143. ijo1366_T_ECOLI_1364_NO3R2pp
   2 H+ [cytosol] + no3 [cytosol] + Menaquinol [cytosol] → H2O [cytosol] + 2 H+ [periplasm] + no2 [cytosol] + mql7 [cytosol]

144. ECOLI_1751_FDH5pp_nottransport
   for [periplasm] + 2 H+ [cytosol] + mql7 [cytosol] → CO2 [cytosol] + H+ [periplasm] + Menaquinol [cytosol]

145. ijo1366_T_ECOLI_1363_CYTBD2pp
   0.5 O2 [cytosol] + 2 H+ [cytosol] + Menaquinol [cytosol] → H2O [cytosol] + 2 H+ [periplasm] + mql7 [cytosol]

146. Formate Dehydrogenase (menaquinone-8) (periplasm)
   for [periplasm] + 2 H+ [cytosol] + mql7 [cytosol] → co2 [periplasm] + H+ [periplasm] + Menaquinol [cytosol]

147. ijo1366_ECOLI_1863_TMAOR1pp_nottransport
   H+ [periplasm] + tmao [periplasm] + Menaquinol [cytosol] → H2O [periplasm] + tma [periplasm] + mql7 [cytosol]

148. ijo1366_T_ECOLI_2043_TMAtex
   tma [extracellular space] ⇌ tma [periplasm]

149. ijo1366_T_ECOLI_1753_FORt2pp
   for [periplasm] + H+ [periplasm] → for [cytosol] + H+ [cytosol]

150. ijo1366_T_ECOLI_1749_FORtppi
   for [cytosol] → for [periplasm]

151. ijo1366_T_ECOLI_1823_GLYC3Ptex
   glyc3p [extracellular space] ⇌ glyc3p [periplasm]

152. ijo1366_T_ECOLI_1569_GLYC3Pabcpp
   H2O [cytosol] + ATP [cytosol] + glyc3p [periplasm] → ADP [cytosol] + Phosphate [cytosol] + H+ [cytosol] + Glycerol-3-phosphate [cytosol]

153. ijo1366_T_ECOLI_1824_GLYC3Pt6pp
   Phosphate [cytosol] + glyc3p [periplasm] → Phosphate [periplasm] + Glycerol-3-phosphate [cytosol]

154. ijo1366_T_ECOLI_1976_NH4tex
   nh4 [extracellular space] ⇌ nh4 [periplasm]

155. ijo1366_T_ECOLI_1730_FALDtex
   fald [extracellular space] ⇌ fald [periplasm]

156. ijo1366_T_ECOLI_1731_FALDtpp
   fald [periplasm] ⇌ Formaldehyde [cytosol]

157. ijo1366_T_ECOLI_2016_PSERtex
   pser-L [extracellular space] ⇌ pser-L [periplasm]

158. ijo1366_T_ECOLI_1936_MALtex
   mal-L [extracellular space] ⇌ mal-L [periplasm]

159. ijo1366_T_ECOLI_1376_MALt2_3pp
   3 H+ [periplasm] + mal-L [periplasm] → 3 H+ [cytosol] + L-Malate [cytosol]

160. L-malate transport out via proton antiport (periplasm)
   H+ [periplasm] + L-Malate [cytosol] → H+ [cytosol] + mal-L [periplasm]

161. ijo1366_T_ECOLI_1368_MALt2_2pp
   2 H+ [periplasm] + mal-L [periplasm] → 2 H+ [cytosol] + L-Malate [cytosol]

162. ijo1366_T_ECOLI_1650_CBL1tonex
   H+ [periplasm] + cbl1 [extracellular space] → H+ [cytosol] + cbl1 [periplasm]

163. ijo1366_T_ECOLI_1525_CBL1abcpp
   H2O [cytosol] + ATP [cytosol] + cbl1 [periplasm] → ADP [cytosol] + Phosphate [cytosol] + H+ [cytosol] + cbl1 [cytosol]

164. ijo1366_T_ECOLI_1687_CYStex
   cys-L [extracellular space] ⇌ cys-L [periplasm]

165. ijo1366_T_ECOLI_1549_CYSabcpp
   H2O [cytosol] + ATP [cytosol] + cys-L [periplasm] → ADP [cytosol] + Phosphate [cytosol] + H+ [cytosol] + L-Cysteine [cytosol]

166. ijo1366_T_ECOLI_1548_CYSabc2pp
   H2O [cytosol] + ATP [cytosol] + L-Cysteine [cytosol] → ADP [cytosol] + Phosphate [cytosol] + H+ [cytosol] + cys-L [periplasm]

167. ijo1366_T_ECOLI_1686_CYStpp
   L-Cysteine [cytosol] → cys-L [periplasm]

168. T_ECOLI_1739_FE3HOXUtex
   H+ [periplasm] + fe3hox-un [cytosol] → H+ [cytosol] + fe3hox-un [periplasm]

169. T_ECOLI_1740_FE3HOXUtpp
   H+ [periplasm] + fe3hox-un [periplasm] → H+ [cytosol] + fe3hox-un [extracellular space]

170. Fe(III)hydroxamate unloaded secretion (extracellular)
   H+ [periplasm] + fe3hox-un [periplasm] → H+ [cytosol] + fe3hox-un [extracellular space]

171. ijo1366_T_ECOLI_1779_GALCTtex
   galct-D [extracellular space] ⇌ galct-D [periplasm]

172. ijo1366_T_ECOLI_1780_GALCTt2rpp
   H+ [periplasm] + galct-D [periplasm] ⇌ H+ [cytosol] + galct-D [cytosol]

173. ijo1366_T_ECOLI_1685_CYSDtex
   cys-D [extracellular space] ⇌ D-Cysteine [periplasm]

174. ijo1366_T_ECOLI_1547_CYSDabcpp
   H2O [cytosol] + ATP [cytosol] + D-Cysteine [periplasm] → ADP [cytosol] + Phosphate [cytosol] + H+ [cytosol] + D-Cysteine [cytosol]

175. ijo1366_T_ECOLI_1828_GMPtex
   gmp [extracellular space] ⇌ gmp [periplasm]

176. ijo1366_T_ECOLI_1775_GALBDtex
   gal-bD [extracellular space] ⇌ gal-bD [periplasm]

177. ijo1366_T_ECOLI_1604_PE120abcpp
   H2O [cytosol] + ATP [cytosol] + Phosphatidylethanolamine (didodecanoyl, n-C12:0) [cytosol] → ADP [cytosol] + Phosphate [cytosol] + H+ [cytosol] + pe120 [periplasm]

178. ijo1366_T_ECOLI_1662_CO2tpp
   co2 [periplasm] ⇌ CO2 [cytosol]

179. ijo1366_T_ECOLI_2070_XMPtex
   xmp [extracellular space] ⇌ xmp [periplasm]

180. ijo1366_T_ECOLI_1387_12DGR181tipp
   12dgr181 [periplasm] → 1,2-Diacyl-sn-glycerol (dioctadec-11-enoyl, n-C18:1) [cytosol]

181. ijo1366_T_ECOLI_1425_2AGPA161tipp
   2hdec9eg3p [periplasm] → 2-hexadec-9-enoyl-sn-glycerol 3-phosphate [cytosol]

182. ijo1366_T_ECOLI_2018_PYRtex
   Pyruvate [extracellular space] ⇌ pyr [periplasm]

183. ijo1366_T_ECOLI_2046_TRPtex
   trp-L [extracellular space] ⇌ trp-L [periplasm]

184. ijo1366_T_ECOLI_1885_TRPt2rpp
   trp-L [periplasm] + H+ [periplasm] ⇌ L-Tryptophan [cytosol] + H+ [cytosol]

185. ijo1366_T_ECOLI_2015_PSCLYStex
   psclys [extracellular space] ⇌ psclys [periplasm]

186. ijo1366_T_ECOLI_1872_PSCLYSt2pp
   H+ [periplasm] + psclys [periplasm] → H+ [cytosol] + Psicoselysine [cytosol]

187. ijo1366_T_ECOLI_1413_2AGPG141tipp
   2agpg141 [periplasm] → 2-Acyl-sn-glycero-3-phosphoglycerol (n-C14:1) [cytosol]

188. ijo1366_ECOLI_1497_AGM3Pt2pp_nottransport
   H+ [periplasm] + anhgm3p [periplasm] → H+ [cytosol] + N-Acetyl-D-glucosamine(anhydrous)N-Acetylmuramyl-tripeptide [cytosol]

189. ijo1366_T_ECOLI_1390_12PPDStex
   12ppd-S [extracellular space] ⇌ 12ppd-S [periplasm]

190. ijo1366_T_ECOLI_1391_12PPDStpp
   12ppd-S [periplasm] ⇌ 12ppd-S [cytosol]

191. ijo1366_T_ECOLI_2023_DSERtex
   ser-D [extracellular space] ⇌ ser-D [periplasm]

192. ijo1366_T_ECOLI_1876_DSERt2pp
   H+ [periplasm] + ser-D [periplasm] → H+ [cytosol] + ser-D [cytosol]

193. ijo1366_T_ECOLI_1622_PGP161abcpp
   H2O [cytosol] + ATP [cytosol] + Phosphatidylglycerophosphate (dihexadec-9-enoyl, n-C16:1) [cytosol] → ADP [cytosol] + Phosphate [cytosol] + H+ [cytosol] + pgp161 [periplasm]

194. ijo1366_T_ECOLI_1776_GALtex
   gal [extracellular space] ⇌ gal [periplasm]

195. ijo1366_T_ECOLI_1564_GALabcpp
   H2O [cytosol] + ATP [cytosol] + gal [periplasm] → ADP [cytosol] + Phosphate [cytosol] + H+ [cytosol] + gal [cytosol]

196. ijo1366_T_ECOLI_1777_GALt2pp
   H+ [periplasm] + gal [periplasm] → H+ [cytosol] + gal [cytosol]

197. ijo1366_T_ECOLI_1433_3CMPtex
   3'-CMP [extracellular space] ⇌ 3cmp [periplasm]

198. ijo1366_T_ECOLI_1655_CHLtex
   chol [extracellular space] ⇌ chol [periplasm]

199. ijo1366_T_ECOLI_1528_CHLabcpp
   H2O [cytosol] + ATP [cytosol] + chol [periplasm] → ADP [cytosol] + Phosphate [cytosol] + H+ [cytosol] + chol [cytosol]

200. ijo1366_T_ECOLI_1656_CHLt2pp
   H+ [periplasm] + chol [periplasm] → H+ [cytosol] + chol [cytosol]

201. ijo1366_T_ECOLI_1927_4PEPTtex
   LalaDgluMdapDala [extracellular space] ⇌ LalaDgluMdapDala [periplasm]

202. ijo1366_ECOLI_1928_4PEPTabcpp_nottransport
   H2O [cytosol] + ATP [cytosol] + LalaDgluMdapDala [periplasm] → ADP [cytosol] + Phosphate [cytosol] + H+ [cytosol] + L-alanine-D-glutamate-meso-2,6-diaminoheptanedioate-D-alanine [cytosol]

203. ijo1366_T_ECOLI_1453_ACGALtex
   acgal [extracellular space] ⇌ acgal [periplasm]

204. ijo1366_T_ECOLI_1978_NI2tex
   ni2 [extracellular space] ⇌ ni2 [periplasm]

205. ijo1366_T_ECOLI_1595_NI2uabcpp
   H2O [cytosol] + ATP [cytosol] + ni2 [periplasm] → ADP [cytosol] + Phosphate [cytosol] + H+ [cytosol] + ni2 [cytosol]

206. ijo1366_T_ECOLI_1594_NI2abcpp
   H2O [cytosol] + ATP [cytosol] + ni2 [cytosol] → ADP [cytosol] + Phosphate [cytosol] + H+ [cytosol] + ni2 [periplasm]

207. ijo1366_T_ECOLI_1979_NI2tpp
   ni2 [periplasm] → ni2 [cytosol]

208. ijo1366_T_ECOLI_1865_NI2t3pp
   H+ [periplasm] + ni2 [cytosol] → H+ [cytosol] + ni2 [periplasm]

209. ijo1366_T_ECOLI_1726_ETOHtex
   etoh [extracellular space] ⇌ etoh [periplasm]

210. T_ECOLI_1727_ETOHt2rpp
   H+ [periplasm] + etoh [periplasm] ⇌ H+ [cytosol] + etoh [cytosol]

211. Ethanol reversible transport via diffusion (periplasm)
   etoh [periplasm] ⇌ etoh [cytosol]

212. ijo1366_T_ECOLI_1398_23CGMPtex
   23cgmp [extracellular space] ⇌ 23cgmp [periplasm]

213. ijo1366_T_ECOLI_1597_PA120abcpp
   H2O [cytosol] + ATP [cytosol] + 1,2-didodecanoyl-sn-glycerol 3-phosphate [cytosol] → ADP [cytosol] + Phosphate [cytosol] + H+ [cytosol] + pa120 [periplasm]

214. T_ECOLI_1115_DM_OXAM
   oxam [cytosol] → oxam [extracellular space]

215. ijo1366_T_ECOLI_1612_PG140abcpp
   H2O [cytosol] + ATP [cytosol] + Phosphatidylglycerol (ditetradecanoyl, n-C14:0) [cytosol] → ADP [cytosol] + Phosphate [cytosol] + H+ [cytosol] + pg140 [periplasm]

216. ijo1366_T_ECOLI_1458_ACMANAtex
   acmana [extracellular space] ⇌ acmana [periplasm]

217. ijo1366_T_ECOLI_1459_ACMANAptspp
   Phosphoenolpyruvate [cytosol] + acmana [periplasm] → Pyruvate [cytosol] + acmanap [cytosol]

218. ijo1366_T_ECOLI_1419_DDGLCNtex
   2ddglcn [extracellular space] ⇌ 2ddglcn [periplasm]

219. ijo1366_T_ECOLI_1420_DDGLCNt2rpp
   H+ [periplasm] + 2ddglcn [periplasm] ⇌ H+ [cytosol] + 2ddglcn [cytosol]

220. ijo1366_T_ECOLI_1773_G6Ptex
   g6p [extracellular space] ⇌ g6p [periplasm]

221. ijo1366_T_ECOLI_1774_G6Pt6_2pp
   2 Phosphate [cytosol] + g6p [periplasm] → 2 Phosphate [periplasm] + D-glucose-6-phosphate [cytosol]

222. ijo1366_T_ECOLI_1617_PG181abcpp
   H2O [cytosol] + ATP [cytosol] + Phosphatidylglycerol (dioctadec-11-enoyl, n-C18:1) [cytosol] → ADP [cytosol] + Phosphate [cytosol] + H+ [cytosol] + pg181 [periplasm]

223. ijo1366_T_ECOLI_1990_O2tex
   o2 [extracellular space] ⇌ O2 [periplasm]

224. ijo1366_T_ECOLI_1682_CYANtex
   cyan [extracellular space] ⇌ cyan [periplasm]

225. ijo1366_T_ECOLI_1911_HYXNtex
   hxan [extracellular space] ⇌ hxan [periplasm]

226. ijo1366_T_ECOLI_1912_HYXNtpp
   hxan [periplasm] ⇌ HYXN [cytosol]

227. ijo1366_T_ECOLI_1451_ACALDtex
   Acetaldehyde [extracellular space] ⇌ acald [periplasm]

228. ijo1366_T_ECOLI_1452_ACALDtpp
   acald [periplasm] ⇌ Acetaldehyde [cytosol]

229. ijo1366_T_ECOLI_1606_PE141abcpp
   H2O [cytosol] + ATP [cytosol] + Phosphatidylethanolamine (ditetradec-7-enoyl, n-C14:1) [cytosol] → ADP [cytosol] + Phosphate [cytosol] + H+ [cytosol] + pe141 [periplasm]

230. ijo1366_T_ECOLI_1683_CYNTtex
   cynt [extracellular space] ⇌ cynt [periplasm]

231. ijo1366_T_ECOLI_1684_CYNTt2pp
   H+ [periplasm] + cynt [periplasm] → H+ [cytosol] + cynt [cytosol]

232. ijo1366_T_ECOLI_1437_HPPPNtex
   3hpppn [extracellular space] ⇌ 3hpppn [periplasm]

233. ijo1366_T_ECOLI_1438_HPPPNt2rpp
   3hpppn [periplasm] + H+ [periplasm] ⇌ 3-(3-hydroxy-phenyl)propionate [cytosol] + H+ [cytosol]

234. ijo1366_T_ECOLI_1841_HOMt2pp
   H+ [periplasm] + hom-L [cytosol] → H+ [cytosol] + hom-L [periplasm]

235. ijo1366_T_ECOLI_1909_HOMtex
   hom-L [extracellular space] ⇌ hom-L [periplasm]

236. ijo1366_T_ECOLI_1757_FRULYStex
   frulys [extracellular space] ⇌ frulys [periplasm]

237. ijo1366_T_ECOLI_1758_FRULYSt2pp
   H+ [periplasm] + frulys [periplasm] → H+ [cytosol] + Fructoselysine [cytosol]

238. ijo1366_T_ECOLI_1787_GALURtex
   galur [extracellular space] ⇌ galur [periplasm]

239. ijo1366_T_ECOLI_1788_GALURt2rpp
   H+ [periplasm] + galur [periplasm] ⇌ H+ [cytosol] + galur [cytosol]

240. ijo1366_T_ECOLI_1789_GAMtex
   gam [extracellular space] ⇌ gam [periplasm]

241. ijo1366_T_ECOLI_1790_GAMptspp
   Phosphoenolpyruvate [cytosol] + gam [periplasm] → Pyruvate [cytosol] + gam6p [cytosol]

242. ijo1366_T_ECOLI_1804_GLCURtex
   Glucuronate [extracellular space] ⇌ glcur [periplasm]

243. ijo1366_T_ECOLI_1805_GLCURt2rpp
   H+ [periplasm] + glcur [periplasm] ⇌ H+ [cytosol] + glcur [cytosol]

244. ijo1366_T_ECOLI_2028_SO3tex
   so3 [extracellular space] ⇌ so3 [periplasm]

245. ijo1366_T_ECOLI_1908_HIStex
   his-L [extracellular space] ⇌ his-L [periplasm]

246. ijo1366_T_ECOLI_1840_HISt2rpp
   H+ [periplasm] + his-L [periplasm] ⇌ H+ [cytosol] + L-Histidine [cytosol]

247. ijo1366_T_ECOLI_1573_HISabcpp
   H2O [cytosol] + ATP [cytosol] + his-L [periplasm] → ADP [cytosol] + Phosphate [cytosol] + H+ [cytosol] + L-Histidine [cytosol]

248. ijo1366_T_ECOLI_1626_PIuabcpp
   H2O [cytosol] + ATP [cytosol] + Phosphate [periplasm] → ADP [cytosol] + 2 Phosphate [cytosol] + H+ [cytosol]

249. ijo1366_T_ECOLI_1680_CU2tex
   cu2 [extracellular space] ⇌ cu2 [periplasm]

250. ijo1366_T_ECOLI_1681_CU2tpp
   cu2 [periplasm] → cu2 [cytosol]

251. ijo1366_T_ECOLI_1546_CU2abcpp
   H2O [cytosol] + ATP [cytosol] + cu2 [cytosol] → ADP [cytosol] + Phosphate [cytosol] + H+ [cytosol] + cu2 [periplasm]

252. ijo1366_T_ECOLI_1811_GLYtex
   gly [extracellular space] ⇌ gly [periplasm]

253. ijo1366_T_ECOLI_1812_GLYt2pp
   gly [periplasm] + H+ [periplasm] → Glycine [cytosol] + H+ [cytosol]

254. ijo1366_T_ECOLI_2071_XTSNtex
   xtsn [extracellular space] ⇌ xtsn [periplasm]

255. ijo1366_T_ECOLI_1893_XTSNt2rpp
   H+ [periplasm] + xtsn [periplasm] ⇌ H+ [cytosol] + xtsn [cytosol]

256. ijo1366_T_ECOLI_2067_VALtex
   val-L [extracellular space] ⇌ L-Valine [periplasm]

257. ijo1366_T_ECOLI_1891_VALt2rpp
   H+ [periplasm] + L-Valine [periplasm] ⇌ H+ [cytosol] + L-Valine [cytosol]

258. ijo1366_T_ECOLI_1639_VALabcpp
   H2O [cytosol] + ATP [cytosol] + L-Valine [periplasm] → ADP [cytosol] + Phosphate [cytosol] + H+ [cytosol] + L-Valine [cytosol]

259. ijo1366_T_ECOLI_1910_HXAtex
   hxa [extracellular space] ⇌ hxa [periplasm]

260. ijo1366_ECOLI_1533_FACOAL60t2pp_nottransport
   ATP [cytosol] + CoA [cytosol] + H+ [periplasm] + hxa [periplasm] → PPi [cytosol] + AMP [cytosol] + H+ [cytosol] + hxcoa [cytosol]

261. ijo1366_T_ECOLI_1842_HEXt2rpp
   H+ [periplasm] + hxa [periplasm] ⇌ H+ [cytosol] + hxa [cytosol]

262. ijo1366_T_ECOLI_1406_2AGPE141tipp
   2agpe141 [periplasm] → 2-Acyl-sn-glycero-3-phosphoethanolamine (n-C14:1) [cytosol]

263. ijo1366_T_ECOLI_1625_PHEMEabcpp
   H2O [cytosol] + ATP [cytosol] + Heme [cytosol] → ADP [cytosol] + Phosphate [cytosol] + pheme [periplasm] + H+ [cytosol]

264. ijo1366_T_ECOLI_2005_PHEMEtiex
   pheme [periplasm] → pheme [extracellular space]

265. ijo1366_T_ECOLI_1400_23DAPPAtex
   23dappa [extracellular space] ⇌ 23dappa [periplasm]

266. ijo1366_T_ECOLI_1401_23DAPPAt2pp
   H+ [periplasm] + 23dappa [periplasm] → H+ [cytosol] + 2,3-Diaminopropionate [cytosol]

267. ijo1366_T_ECOLI_1924_L_LACtex
   lac-L [extracellular space] ⇌ lac-L [periplasm]

268. ijo1366_T_ECOLI_1851_L_LACt2rpp
   H+ [periplasm] + lac-L [periplasm] ⇌ H+ [cytosol] + lac-L [cytosol]